Pathway: Pentose phosphate pathway - Paenibacillus polymyxa E681
KEGG pathway ppy00030
Organism: Paenibacillus polymyxa E681 (Prokaryotes > Bacteria > Bacilli > Paenibacillus)
The steps and any description are KEGG's general ones. This genome's genes are matched to them by orthology.
Class: Metabolism > Carbohydrate metabolism

[Pentose phosphate pathway (Pentose phosphate cycle) (module M00004, complete in this genome)]
1) beta-D-Glucose 6-phosphate => D-Glucono-1,5-lactone 6-phosphate. beta-D-Glucose 6-phosphate + NADP+ <=> D-Glucono-1,5-lactone 6-phosphate + NADPH + H+ (R02736, EC 1.1.1.363, 1.1.1.49). Catalysed by glucose-6-phosphate 1-dehydrogenase: PPE_02028, PPE_03961. Alternatively: beta-D-Glucose 6-phosphate + NAD+ <=> D-Glucono-1,5-lactone 6-phosphate + NADH + H+ (R10907, EC 1.1.1.363). Catalysed by glucose-6-phosphate 1-dehydrogenase: PPE_02028, PPE_03961.
2) D-Glucono-1,5-lactone 6-phosphate => 6-Phospho-D-gluconate. D-Glucono-1,5-lactone 6-phosphate + H2O <=> 6-Phospho-D-gluconate (R02035, EC 3.1.1.31). Catalysed by 6-phosphogluconolactonase: PPE_00469, PPE_02033.
3) 6-Phospho-D-gluconate => D-Ribulose 5-phosphate. 6-Phospho-D-gluconate + NADP+ <=> D-Ribulose 5-phosphate + CO2 + NADPH + H+ (R01528, EC 1.1.1.44). Catalysed by 6-phosphogluconate dehydrogenase: PPE_02029, PPE_02966. Alternatively: 6-Phospho-D-gluconate + NAD+ <=> D-Ribulose 5-phosphate + CO2 + NADH + H+ (R10221, EC 1.1.1.343). Catalysed by 6-phosphogluconate dehydrogenase: PPE_02029, PPE_02966.
4) D-Ribulose 5-phosphate <=> D-Xylulose 5-phosphate (R01529, EC 5.1.3.1). Catalysed by ribulose-phosphate 3-epimerase: PPE_02911.
5) From the product of step 3: D-Ribulose 5-phosphate <=> D-Ribose 5-phosphate. D-Ribose 5-phosphate <=> D-Ribulose 5-phosphate (R01056, EC 5.3.1.6). Catalysed by ribose 5-phosphate isomerase A: PPE_01811.
6) D-Ribose 5-phosphate + D-Xylulose 5-phosphate <=> Sedoheptulose 7-phosphate + D-Glyceraldehyde 3-phosphate. Sedoheptulose 7-phosphate + D-Glyceraldehyde 3-phosphate <=> D-Ribose 5-phosphate + D-Xylulose 5-phosphate (R01641, EC 2.2.1.1). Catalysed by transketolase: PPE_01269.
7) Sedoheptulose 7-phosphate + D-Glyceraldehyde 3-phosphate <=> D-Erythrose 4-phosphate + D-Fructose 6-phosphate (R08575, EC 2.2.1.2). Catalysed by transaldolase: PPE_01804.
8) D-Erythrose 4-phosphate + D-Xylulose 5-phosphate <=> D-Fructose 6-phosphate + D-Glyceraldehyde 3-phosphate. D-Fructose 6-phosphate + D-Glyceraldehyde 3-phosphate <=> D-Erythrose 4-phosphate + D-Xylulose 5-phosphate (R01067, EC 2.2.1.1). Catalysed by transketolase: PPE_01269.
9) D-Fructose 6-phosphate <=> alpha-D-Glucose 6-phosphate. alpha-D-Glucose 6-phosphate <=> D-Fructose 6-phosphate (R13199, EC 5.3.1.9). Catalysed by glucose-6-phosphate isomerase: pgi (PPE_01272).
10) alpha-D-Glucose 6-phosphate <=> beta-D-Glucose 6-phosphate (R02739, EC 5.3.1.9). Catalysed by glucose-6-phosphate isomerase: pgi.

[Formaldehyde assimilation, ribulose monophosphate pathway (module M00345, complete in this genome)]
1) D-Ribulose 5-phosphate + Formaldehyde <=> D-arabino-Hex-3-ulose 6-phosphate (R05338, EC 4.1.2.43). Catalysed by 3-hexulose-6-phosphate synthase: PPE_04673.
2) D-arabino-Hex-3-ulose 6-phosphate <=> D-Fructose 6-phosphate (R05339, EC 5.3.1.27). Catalysed by 6-phospho-3-hexuloisomerase: PPE_04674.
3) D-Fructose 6-phosphate => D-Fructose 1,6-bisphosphate. ATP + D-Fructose 6-phosphate <=> ADP + D-Fructose 1,6-bisphosphate (R00756, EC 2.7.1.11). Catalysed by 6-phosphofructokinase 1: PPE_01700.
4) D-Fructose 1,6-bisphosphate <=> D-Glyceraldehyde 3-phosphate. D-Fructose 1,6-bisphosphate <=> Glycerone phosphate + D-Glyceraldehyde 3-phosphate (R01068, EC 4.1.2.13). Catalysed by fructose-bisphosphate aldolase, class II: PPE_00137.

[Further reactions]
2-Dehydro-3-deoxy-6-phospho-D-gluconate <=> D-Glyceraldehyde 3-phosphate + Pyruvate (R05605, EC 4.1.2.14). Catalysed by 2-dehydro-3-deoxyphosphogluconate aldolase / (4S)-4-hydroxy-2-oxoglutarate aldolase: PPE_04631.
D-Ribose 5-phosphate <=> 5-Phospho-alpha-D-ribose 1-diphosphate. ATP + D-Ribose 5-phosphate <=> AMP + 5-Phospho-alpha-D-ribose 1-diphosphate (R01049, EC 2.7.6.1). Catalysed by ribose-phosphate pyrophosphokinase: PPE_00037.
2-Dehydro-3-deoxy-D-gluconate => 2-Dehydro-3-deoxy-6-phospho-D-gluconate. ATP + 2-Dehydro-3-deoxy-D-gluconate <=> ADP + 2-Dehydro-3-deoxy-6-phospho-D-gluconate (R01541, EC 2.7.1.45). Catalysed by 2-dehydro-3-deoxygluconokinase: PPE_04633.
D-Xylulose 5-phosphate => D-Glyceraldehyde 3-phosphate. D-Xylulose 5-phosphate + Orthophosphate <=> Acetyl phosphate + D-Glyceraldehyde 3-phosphate + H2O (R01621, EC 4.1.2.9). Catalysed by xylulose-5-phosphate/fructose-6-phosphate phosphoketolase: PPE_00210.
D-Fructose 1,6-bisphosphate => D-Fructose 6-phosphate. D-Fructose 1,6-bisphosphate + H2O <=> D-Fructose 6-phosphate + Orthophosphate (R00762, EC 3.1.3.11). Catalysed by fructose-1,6-bisphosphatase II: glpX (PPE_02171).
alpha-D-Glucose 6-phosphate <=> beta-D-Fructose 6-phosphate (R02740, EC 5.3.1.9). Catalysed by glucose-6-phosphate isomerase: pgi.
D-Gluconic acid => 6-Phospho-D-gluconate. ATP + D-Gluconic acid <=> ADP + 6-Phospho-D-gluconate (R01737, EC 2.7.1.12). Catalysed by gluconokinase: PPE_00456, PPE_04828.
D-Ribose <=> D-Ribose 5-phosphate. ATP + D-Ribose <=> ADP + D-Ribose 5-phosphate (R01051, EC 2.7.1.15). Catalysed by ribokinase: PPE_02487.
alpha-D-Ribose 1-phosphate <=> D-Ribose 5-phosphate (R01057, EC 5.4.2.2, 5.4.2.7). Catalysed by phosphoglucomutase: PPE_04441; phosphopentomutase: PPE_04127.
2-Deoxy-D-ribose 1-phosphate <=> 2-Deoxy-D-ribose 5-phosphate (R02749, EC 5.4.2.7). Catalysed by phosphopentomutase: PPE_04127.
2-Deoxy-D-ribose 5-phosphate <=> D-Glyceraldehyde 3-phosphate. 2-Deoxy-D-ribose 5-phosphate <=> D-Glyceraldehyde 3-phosphate + Acetaldehyde (R01066, EC 4.1.2.4). Catalysed by deoxyribose-phosphate aldolase: PPE_04130.
Deoxyribose <=> 2-Deoxy-D-ribose 5-phosphate. 2-Deoxy-D-ribose 5-phosphate + ADP <=> Deoxyribose + ATP (R02750, EC 2.7.1.15). Catalysed by ribokinase: PPE_02487.

[Modules complete in this genome]
Glucuronate degradation, glucuronate => pyruvate + glyceraldehyde-3P (M00061)
Formaldehyde assimilation, ribulose monophosphate pathway (M00345)
Pentose phosphate pathway (Pentose phosphate cycle) (M00004)
PRPP biosynthesis, ribose-5P => PRPP (M00005)
Pentose phosphate pathway, oxidative phase, glucose-6P => ribulose-5P (M00006)
Pentose phosphate pathway, non-oxidative phase, fructose-6P => ribose-5P (M00007)
Galacturonate degradation, bacteria, galacturonate => pyruvate + glyceraldehyde-3P (M00631)
Pentose phosphate pathway, archaea, fructose-6P => ribose-5P (M00580)
